AGORA 1.03 Dysgonomonas gadei ATCC BAA-286: Reactions with no subsystem
Organism: Dysgonomonas gadei ATCC BAA-286
10 reactions and 34 genes.

1. ATP synthase (four protons for one ATP) (ATPS4)
   ADP [cytosol] + 4 H+ [extracellular space] + phosphate [cytosol] => ATP [cytosol] + H2O [cytosol] + 3 H+ [cytosol]
   Genes: 742766.3.peg.2181 and 742766.3.peg.2182 and 742766.3.peg.2183 and 742766.3.peg.2184 and 742766.3.peg.2185 and 742766.3.peg.2186 and 742766.3.peg.2188 and 742766.3.peg.2189

2. cytochrome oxidase bd (ubiquinol-8: 2 protons) (CYTBD)
   2 H+ [cytosol] + 0.5 O2 [cytosol] + Ubiquinol-8 [cytosol] => H2O [cytosol] + 2 H+ [extracellular space] + Ubiquinone-8 [cytosol]
   Genes: 742766.3.peg.2058 and 742766.3.peg.2059

3. hydrogenase (ubiquinone-8: 2 protons) (HYD1)
   Hydrogen [cytosol] + 2 H+ [cytosol] + Ubiquinone-8 [cytosol] => 2 H+ [extracellular space] + Ubiquinol-8 [cytosol]
   Genes: unknown genes and g.3127.peg.1068 and unknown genes

4. NADH dehydrogenase (ubiquinone-8 ) (NADH5)
   H+ + NADH + Ubiquinone-8 => NAD+ + Ubiquinol-8  (cytosol)
   Genes: g.3127.peg.1494

5. NADH dehydrogenase (ubiquinone-8 & 3.5 protons) (NADH6), EC 1.6.5.3
   4.5 H+ [cytosol] + NADH [cytosol] + Ubiquinone-8 [cytosol] => 3.5 H+ [extracellular space] + NAD+ [cytosol] + Ubiquinol-8 [cytosol]
   Genes: (g.3127.peg.3117 or g.3127.peg.768) and g.3127.peg.3362 and (g.3127.peg.3293 or g.3127.peg.715) and unknown gene and g.3127.peg.964 and (g.3127.peg.705 or g.3127.peg.3168) and g.3127.peg.13 and (g.3127.peg.371 or g.3127.peg.3959) and (g.3127.peg.3724 or g.3127.peg.956) and (g.3127.peg.455 or g.3127.peg.3959) and (g.3127.peg.3576 or g.3127.peg.623) and g.3127.peg.3375 and (g.3127.peg.854 or g.3127.peg.3276) and g.3127.peg.3900

6. NADH dehydrogenase (demethylmenaquinone-8 & 0 protons) (NADH9)
   2-Demethylmenaquinone 8 + H+ + NADH => 2-Demethylmenaquinol 8 + NAD+  (cytosol)
   Genes: g.3127.peg.1494

7. Cytochrome c nitrite reductase (NTRIR5)
   6 Ferricytochrome c + 2 H2O + Ammonium <=> 6 Ferrocytochrome C + 8 H+ + Nitrite  (cytosol)
   Genes: g.3127.peg.3662 or g.3127.peg.3547

8. cytochrome oxidase bd (menaquinol-8: 2 protons) (CYTBD2)
   2 H+ [cytosol] + Menaquinol 8 [cytosol] + 0.5 O2 [cytosol] => H2O [cytosol] + 2 H+ [extracellular space] + Menaquinone 8 [cytosol]
   Genes: 742766.3.peg.2058 and 742766.3.peg.2059

9. NADH dehydrogenase (menaquinone-8 & 0 protons) (NADH10)
   H+ + Menaquinone 8 + NADH => Menaquinol 8 + NAD+  (cytosol)
   Genes: g.3127.peg.1494

10. biomass268
   0.0030965 10-Formyltetrahydrofolate + 0.0030965 2-Demethylmenaquinone 8 + 0.0030965 5-Methyltetrahydrofolate + 0.0030965 acyl carrier protein + 0.025011 Peptidoglycan polymer (n subunits) + 0.0030965 Adenosylcobalamin + 0.42793 L-alanine + 0.0030965 S-Adenosyl-L-methionine + 0.2467 L-argininium(1+) + 0.20083 L-asparagine + 0.20083 L-aspartate(1-) + 40.1102 ATP + 0.0030965 calcium(2+) + 0.0030965 Chloride + 0.010648 cardiolipin (tetraoctadecanoyl, n-C18:0) + 0.010648 cardiolipin (14-methyl-hexadecanoyl, anteiso-C17) + 0.010648 cardiolipin (15-methyl-hexadecanoyl, iso-C17) + 0.0030965 CoA + 0.0030965 Co2+ + 0.025011 core oligosaccharide lipid A + 0.084104 CTP + 0.0030965 Cu2+ + 0.076146 L-cysteine + 0.019353 dATP + 0.012692 dCTP + 0.012692 dGTP + DNA replication + 0.019353 dTTP + 0.0030965 FAD + 0.0030965 Fe2+ + 0.0030965 Fe3+ + 0.21909 L-glutamine + 0.21909 L-glutamate(1-) + 0.50987 Glycine + 0.0030965 Reduced glutathione + 0.13541 GTP + 35.5403 H2O + 0.079264 L-histidine + 0.2418 L-isoleucine + 0.0030965 potassium + 0.37539 L-leucine + 0.28544 L-lysinium(1+) + 0.1278 L-methionine + 0.0030965 magnesium + 0.0030965 Mn2+ + 0.0030965 Menaquinone 8 + 0.0030965 NAD+ + 0.0030965 NADP+ + 0.010648 phosphatidylethanolamine (dioctadecanoyl, n-C18:0) + 0.010648 Phosphatidylethanolamine (14-methyl-hexadecanoyl, anteiso-C17) + 0.010648 Phosphatidylethanolamine (15-methyl-hexadecanoyl, iso-C17) + 0.010648 Phosphatidylglycerol (dioctadecanoyl, n-C18:0) + 0.010648 Phosphatidylglycerol (14-methyl-hexadecanoyl, anteiso-C17) + 0.010648 Phosphatidylglycerol (15-methyl-hexadecanoyl, iso-C17) + 0.15452 L-phenylalanine + 0.0030965 Protoheme + 0.18435 L-proline + Protein biosynthesis + 0.0030965 Putrescine + 0.0030965 Pyridoxal 5-phosphate + 0.0030965 Ubiquinone-8 + 0.0030965 Riboflavin + RNA transcription + 0.17946 L-serine + 0.0030965 Siroheme + 0.0030965 sulfate + 0.0030965 Spermidine + 0.0030965 5,6,7,8-Tetrahydrofolate + 0.0030965 Thiamine diphosphate + 0.21107 L-threonine + 0.047202 L-tryptophan + 0.12068 L-tyrosine + 0.025011 Undecaprenyl diphosphate + 0.090832 UTP + 0.35223 L-valine + 0.0030965 Zinc => 0.025011 Peptidoglycan polymer (n-1 subunits) + 40 ADP + 0.0030965 apoprotein + Produced biomass + 0.0030965 Cobinamide + 0.0030965 5,6-Dimethylbenzimidazole + 40 H+ + 39.9969 phosphate + 0.48461 Diphosphate  (cytosol)